Starch and sucrose metabolism - Synechocystis sp. IPPAS B-1465
KEGG pathway syo00500
Organism: Synechocystis sp. IPPAS B-1465 (Prokaryotes > Bacteria > Cyanobacteriota > Synechocystis)
Genes are placed on KEGG's reference pathway by orthology. The organism may not use every step.
Class: Metabolism > Carbohydrate metabolism

## Glycogen biosynthesis, glucose-1P => glycogen/starch (module M00854, complete in this genome)
Step 1: D-Glucose 1-phosphate => UDP-glucose. UTP + D-Glucose 1-phosphate <=> Diphosphate + UDP-glucose (R00289, EC 2.7.7.9). Catalysed by UTP---glucose-1-phosphate uridylyltransferase: C7I86_09400.
Step 2: UDP-glucose => Amylose. Reaction R00292. No gene is listed for this step.
Step 3: From the substrate of step 1: D-Glucose 1-phosphate => ADP-glucose. ATP + D-Glucose 1-phosphate <=> Diphosphate + ADP-glucose (R00948, EC 2.7.7.27). Catalysed by glucose-1-phosphate adenylyltransferase: C7I86_16355.
Step 4: ADP-glucose => Amylose. ADP-glucose + Amylose <=> ADP + Amylose (R02421, EC 2.4.1.21). Catalysed by starch synthase: C7I86_00240, C7I86_10720.
Step 5: Amylose <=> Starch (R02110, EC 2.4.1.18). Catalysed by 1,4-alpha-glucan branching enzyme: C7I86_11020; 1,4-alpha-glucan branching enzyme: C7I86_15915.

## Glycogen degradation, glycogen => glucose-6P (module M00855, partly present)
Step 1: Starch => D-Glucose 1-phosphate. Starch + Orthophosphate <=> Amylose + D-Glucose 1-phosphate (R02111, EC 2.4.1.1). Catalysed by glycogen phosphorylase: C7I86_05040, C7I86_05245; 4-alpha-glucanotransferase: malQ (C7I86_01155).
Step 2: D-Glucose 1-phosphate <=> D-Glucose 6-phosphate (R08639, EC 5.4.2.2). Catalysed by phosphoglucomutase: C7I86_16015.

## Further reactions
  Starch => Maltodextrin. Starch + n H2O <=> (n+1) Maltodextrin (R11261, EC 3.2.1.68). Catalysed by isoamylase: glgX (C7I86_00625), glgX (C7I86_05590).
  D-Glucose 1-phosphate => CDP-glucose. CTP + D-Glucose 1-phosphate <=> Diphosphate + CDP-glucose (R00956, EC 2.7.7.33). Catalysed by glucose-1-phosphate cytidylyltransferase: rfbF (C7I86_01690).
  D-Glucose => D-Glucose 6-phosphate. ATP + D-Glucose <=> ADP + D-Glucose 6-phosphate (R00299, EC 2.7.1.2). Catalysed by glucokinase: glk (C7I86_13855); glucokinase: C7I86_10790.
  D-Glucose 6-phosphate <=> D-Fructose 6-phosphate (R00771, EC 5.3.1.9). Catalysed by glucose-6-phosphate isomerase: pgi (C7I86_08265).
  Cellobiose => D-Glucose. Cellobiose + H2O <=> 2 D-Glucose (R00306, EC 3.2.1.21). Catalysed by beta-glucosidase: C7I86_09680.
  Cellulose => Cellodextrin. Cellulose + H2O <=> Cellulose + Cellodextrin (R11307, EC 3.2.1.4). Catalysed by endoglucanase: C7I86_13010.
  Cellodextrin => Cellobiose + D-Glucose. Cellodextrin + (n-2) H2O <=> (n-2) D-Glucose + Cellobiose (R02887, EC 3.2.1.21). Catalysed by beta-glucosidase: C7I86_09680.
  Cellodextrin <=> Cellobiose (R11308, EC 3.2.1.4). Catalysed by endoglucanase: C7I86_13010.
  Starch <=> Dextrin + Maltose (R02112, EC 3.2.1.133). Catalysed by cyclomaltodextrinase / maltogenic alpha-amylase / neopullulanase: C7I86_06390.
  Maltose => D-Glucose + Amylose. Amylose + n D-Glucose <=> n Maltose (R05196, EC 2.4.1.25). Catalysed by 4-alpha-glucanotransferase: malQ.
  Cyclomaltodextrin => Maltodextrin. Cyclomaltodextrin + H2O <=> Maltodextrin (R03122, EC 3.2.1.54). Catalysed by cyclomaltodextrinase / maltogenic alpha-amylase / neopullulanase: C7I86_06390.
  Maltodextrin => Maltose. Maltodextrin + H2O <=> Maltose (R11262, EC 3.2.1.133). Catalysed by cyclomaltodextrinase / maltogenic alpha-amylase / neopullulanase: C7I86_06390.
  UDP-glucose => Sucrose 6'-phosphate. UDP-glucose + D-Fructose 6-phosphate <=> UDP + Sucrose 6'-phosphate (R00766, EC 2.4.1.14). Catalysed by sucrose-phosphate synthase: C7I86_14725.
  Sucrose 6'-phosphate => Sucrose. Sucrose 6'-phosphate + H2O <=> Sucrose + Orthophosphate (R00805, EC 3.1.3.24). Catalysed by sucrose-6-phosphatase: C7I86_09605.
  D-Fructose => D-Fructose 6-phosphate. ATP + D-Fructose <=> ADP + D-Fructose 6-phosphate (R00760, EC 2.7.1.4). Catalysed by fructokinase: C7I86_05105.
  beta-D-Glucoside => D-Glucose. beta-D-Glucoside + H2O <=> D-Glucose + ROH (R03527, EC 3.2.1.21). Catalysed by beta-glucosidase: C7I86_09680.

## Modules complete in this genome
  Glycogen biosynthesis, glucose-1P => glycogen/starch (M00854)
